Nicotinate and nicotinamide metabolism - Burkholderia vietnamiensis LMG 10929
KEGG pathway bve00760
Organism: Burkholderia vietnamiensis LMG 10929 (Prokaryotes > Bacteria > Betaproteobacteria > Burkholderia)
The steps and any description are KEGG's general ones. This genome's genes are matched to them by orthology.
Class: Metabolism > Metabolism of cofactors and vitamins

NAD biosynthesis, aspartate => quinolinate => NAD (module M00115, complete in this genome):
1) L-Aspartate => Iminoaspartate. L-Aspartate + Oxygen <=> Iminoaspartate + Hydrogen peroxide (R00481, EC 1.4.3.16). Catalysed by L-aspartate oxidase: nadB (AK36_1392).
2) Iminoaspartate => Quinolinate. Quinolinate + 2 H2O + Orthophosphate <=> Iminoaspartate + Glycerone phosphate (R04292, EC 2.5.1.72). Catalysed by quinolinate synthase: nadA (AK36_1390).
3) Quinolinate => Nicotinate D-ribonucleotide. Nicotinate D-ribonucleotide + Diphosphate + CO2 <=> Quinolinate + 5-Phospho-alpha-D-ribose 1-diphosphate (R03348, EC 2.4.2.19). Catalysed by nicotinate-nucleotide pyrophosphorylase (carboxylating): nadC (AK36_1391).
4) Nicotinate D-ribonucleotide <=> Deamino-NAD+. ATP + Nicotinate D-ribonucleotide <=> Diphosphate + Deamino-NAD+ (R03005, EC 2.7.7.1, 2.7.7.18). Catalysed by nicotinate-nucleotide adenylyltransferase: AK36_1584; bifunctional NMN adenylyltransferase/nudix hydrolase: AK36_3513.
5) Deamino-NAD+ => NAD+. ATP + Deamino-NAD+ + Ammonia <=> AMP + Diphosphate + NAD+ (R00189, EC 6.3.1.5). Catalysed by NAD+ synthase: nadE (AK36_3236). Alternatively: ATP + Deamino-NAD+ + L-Glutamine + H2O <=> AMP + Diphosphate + NAD+ + L-Glutamate (R00257, EC 6.3.5.1). Catalysed by NAD+ synthase (glutamine-hydrolysing): nadE (AK36_1492).

Further reactions:
- Nicotinate => 6-Hydroxynicotinate. Nicotinate + H2O + 2 Ferricytochrome <=> 6-Hydroxynicotinate + 2 Ferrocytochrome + 2 H+ (R09473, EC 1.17.2.1). Catalysed by nicotinate dehydrogenase subunit A: AK36_5818; nicotinate dehydrogenase subunit B: AK36_5819.
- Succinate semialdehyde => Succinate. Succinate semialdehyde + NAD+ + H2O <=> Succinate + NADH + H+ (R00713, EC 1.2.1.16). Catalysed by succinate-semialdehyde dehydrogenase / glutarate-semialdehyde dehydrogenase: gabD (AK36_3171), AK36_3960, AK36_3980, AK36_5082, AK36_5867.
- Succinate semialdehyde => Succinate. Succinate semialdehyde + NADP+ + H2O <=> Succinate + NADPH + H+ (R00714, EC 1.2.1.16, 1.2.1.79). Catalysed by succinate-semialdehyde dehydrogenase / glutarate-semialdehyde dehydrogenase: gabD, AK36_3960, AK36_3980, AK36_5082, AK36_5867.
- Nicotinate D-ribonucleotide <=> Nicotinate. Nicotinate D-ribonucleotide + Diphosphate + ADP + Orthophosphate <=> Nicotinate + 5-Phospho-alpha-D-ribose 1-diphosphate + ATP + H2O + H+ (R01724, EC 6.3.4.21). Catalysed by nicotinate phosphoribosyltransferase: pncB (AK36_2835).
- Nicotinate D-ribonucleotide => Nicotinate D-ribonucleoside. Nicotinate D-ribonucleotide + H2O <=> Nicotinate D-ribonucleoside + Orthophosphate (R03346, EC 3.1.3.5). Catalysed by 5'/3'-nucleotidase: surE (AK36_2094).
- Nicotinamide => Nicotinate. Nicotinamide + H2O <=> Nicotinate + Ammonia (R01268, EC 3.5.1.19). Catalysed by nicotinamidase/pyrazinamidase: pncA (AK36_1980).
- Nicotinamide D-ribonucleotide <=> NAD+. ATP + Nicotinamide D-ribonucleotide <=> Diphosphate + NAD+ (R00137, EC 2.7.7.1, 2.7.7.18). Catalysed by nicotinate-nucleotide adenylyltransferase: AK36_1584; bifunctional NMN adenylyltransferase/nudix hydrolase: AK36_3513.
- NAD+ => NADP+. ATP + NAD+ <=> ADP + NADP+ (R00104, EC 2.7.1.23). Catalysed by NAD+ kinase: AK36_99.
- NAD+ <=> NADP+. NADPH + NAD+ + H+ <=> NADP+ + NADH + H+ (R13176, EC 7.1.1.1). Catalysed by proton-translocating NAD(P)+ transhydrogenase subunit alpha: pntA (AK36_5133); proton-translocating NAD(P)+ transhydrogenase subunit beta: AK36_5132.
- Nicotinamide D-ribonucleotide <=> Nicotinamide. Nicotinamide D-ribonucleotide + Diphosphate <=> Nicotinamide + 5-Phospho-alpha-D-ribose 1-diphosphate (R01271, EC 2.4.2.12). Catalysed by nicotinamide phosphoribosyltransferase: AK36_3514.
- Nicotinamide D-ribonucleotide => Nicotinate D-ribonucleotide. Nicotinamide D-ribonucleotide + H2O <=> Nicotinate D-ribonucleotide + Ammonia (R02322, EC 3.5.1.42). Catalysed by nicotinamide-nucleotide amidase: AK36_204.
- Nicotinamide D-ribonucleotide => Nicotinamide-beta-riboside. Nicotinamide D-ribonucleotide + H2O <=> Nicotinamide-beta-riboside + Orthophosphate (R02323, EC 3.1.3.5). Catalysed by 5'/3'-nucleotidase: surE.

Modules complete in this genome:
- NAD biosynthesis, aspartate => quinolinate => NAD (M00115)
